One subsystem of SRR9275024.asm1 (Gibbons-Lab/2021_microbiome_course_data), a genome-scale metabolic model of an organism or community that the file does not name: 12 reactions and 1 gene.
The model file names no subsystems; reactions are grouped by the subsystem or pathway that their identifiers have in BiGG, VMH, KEGG or MetaCyc, so a group may be only a fragment of its pathway.

1. Betaine-aldehyde dehydrogenase, EC 1.2.1.8
   Betaine aldehyde + H2O + NADP+ → Glycine betaine + 2 H+ + NADPH  (cytosol)

2. CHOLINE-SULFATASE-RXN, EC 3.1.6.6
   Choline sulfate + H2O → Choline + H+ + Sulfate  (cytosol)

3. Creatinase
   Creatine cytosol + H2O → Sarcosine + Urea  (cytosol)

4. Sarcosine oxidase  tetrahydrofolate dependent
   O2 + Sarcosine + 5,6,7,8-Tetrahydrofolate → Glycine + Hydrogen peroxide + 5,10-Methylenetetrahydrofolate  (cytosol)

5. Carnitine 3 dehydrogenase
   L-Carnitine + NAD+ → 3 dehydrocarnitine + H+ + NADH  (cytosol)

6. 3 oxoacid CoA transferase  Succinyl CoA dehydrocarnitine
   3 dehydrocarnitine + Succinyl-CoA → 3 dehydrocarnitine coenzyme A + Succinate  (cytosol)

7. Glycine betaine CoA C acetyltransferase
   CoA + 3 dehydrocarnitine coenzyme A ⇌ Acetyl-CoA + Glycine betaine coenzyme A  (cytosol)

8. Glycine betaine CoA thioesterase
   Glycine betaine coenzyme A + H2O → CoA + Glycine betaine + H+  (cytosol)

9. Creatinine iminohydrolase
   Creatinine + H2O + H+ → N Methylhydantoin + Ammonium  (cytosol)
   Genes: k141_53_120

10. N methylhydantoinase  ATP hydrolysing
   ATP + 2 H2O + N Methylhydantoin → N Carbamoylsarcosine + ADP + 2 H+ + Phosphate  (cytosol)

11. N carbamoylsarcosine amidohydrolase
   N Carbamoylsarcosine + H2O + 2 H+ → CO2 + Ammonium + Sarcosine  (cytosol)

12. Gamma glutamyl gamma aminobutyric acid dehydrogenase
   Gamma-glutamyl-gamma-butyraldehyde + H2O + NAD+ ⇌ Gamma-glutamyl-gamma aminobutyric acid + 2 H+ + NADH  (cytosol)

Subsystem: Alternate Carbon and Nitrogen source, Amines and Polyamines Metabolism